SRR9219854.asm1 (Gibbons-Lab/2021_microbiome_course_data): Pyruvate metabolism
Organism: an organism or community that the file does not name
20 reactions and 42 genes.
The model file names no subsystems; reactions are grouped by the subsystem or pathway that their identifiers have in BiGG, VMH, KEGG or MetaCyc, so a group may be only a fragment of its pathway.

1. AADb
   Acetate + ATP <-> Acetyl-adenylate + Diphosphate  (cytosol)
   Genes: k141_214_54

2. AADa
   Acetyl-adenylate + Coenzyme A <-> Acetyl-CoA + AMP  (cytosol)
   Genes: k141_214_54

3. Acetaldehyde dehydrogenase (acetylating), EC 1.2.1.10
   Acetaldehyde + Coenzyme A + Nicotinamide adenine dinucleotide <-> Acetyl-CoA + H+ + Nicotinamide adenine dinucleotide - reduced  (cytosol)
   Genes: k141_131_26 or k141_138_72 or k141_34_60 or k141_70_137

4. Phosphotransacetylase, EC 2.3.1.8
   Acetyl-CoA + Phosphate <-> Acetyl phosphate + Coenzyme A  (cytosol)
   Genes: k141_224_79 or k141_34_52 or k141_34_57

5. Acetate kinase, EC 2.7.2.1, 2.7.2.15
   Acetate + ATP <-> Acetyl phosphate + ADP  (cytosol)
   Genes: k141_109_46 or k141_224_80 or k141_251_53

6. Succinyl-CoA:acetate CoA transferase, EC 2.8.3.18
   Acetate + Succinyl-CoA <-> Acetyl-CoA + Succinate  (cytosol)
   Genes: k141_84_58

7. 2-alpha-Hydroxyethylthiamine diphosphate lipoamide
   Hydroxy ethyl Thiamin diphosphate + Lipoamide <-> S-Acetyldihydrolipoamide + Thiamine diphosphate  (cytosol)
   Genes: k141_157_177

8. Acetyl-CoA synthetase, EC 6.2.1.1
   Acetate + ATP + Coenzyme A -> Acetyl-CoA + AMP + Diphosphate  (cytosol)
   Genes: k141_198_36 or k141_214_54

9. Alcohol dehydrogenase (L-lactaldehyde), EC 1.1.1.21, 1.1.1.6, 1.1.1.78
   L-Lactaldehyde + Nicotinamide adenine dinucleotide <-> H+ + Methylglyoxal + Nicotinamide adenine dinucleotide - reduced  (cytosol)
   Genes: k141_70_132 or k141_70_78

10. Aldose reductase (acetol)
   Acetol cytosol + H+ + Nicotinamide adenine dinucleotide phosphate - reduced -> (S)-Propane-1,2-diol + Nicotinamide adenine dinucleotide phosphate  (cytosol)
   Genes: k141_131_26 or k141_138_73

11. (S)-Malate:(acceptor) oxidoreductase, EC 1.1.5.4
   Flavin adenine dinucleotide oxidized + L-Malate -> Flavin adenine dinucleotide reduced + Oxaloacetate  (cytosol)
   Genes: k141_130_111

12. Oxaloacetate decarboxylase, EC 1.1.1.38, 1.1.1.40, 4.1.1.3
   H+ + Oxaloacetate -> CO2 + Pyruvate  (cytosol)
   Genes: k141_251_54 or k141_34_52

13. D-lactate dehydrogenase, EC 1.1.1.28
   D-Lactate + Nicotinamide adenine dinucleotide <-> H+ + Nicotinamide adenine dinucleotide - reduced + Pyruvate  (cytosol)
   Genes: k141_130_36 or k141_138_36 or k141_255_11

14. Pyruvate formate lyase, EC 2.3.1.54
   Coenzyme A + Pyruvate -> Acetyl-CoA + Formate  (cytosol)
   Genes: k141_101_17 or k141_198_31 or k141_53_86 or (k141_101_16 and k141_101_17) or (k141_101_17 and k141_119_37) or (k141_109_45 and k141_53_85) or (k141_119_37 and k141_119_38) or (k141_198_31 and k141_53_85) or (k141_53_85 and k141_53_86) or (k141_198_31 and k141_53_85 and k141_53_86)

15. Pyruvate flavodoxin oxidoreductase, EC 1.2.7.-, 1.2.7.1
   Coenzyme A + Flavodoxin (oxidized) - obsolete + H+ + Pyruvate -> Acetyl-CoA + CO2 + Flavodoxin (reduced) - obsolete  (cytosol)
   Genes: (k141_255_8 and k141_33_25) or (k141_255_8 and k141_84_32)

16. D-Lactaldehyde NAD+ oxidoreductase (glutathione-formylating)
   Reduced glutathione + D-Lactaldehyde + Nicotinamide adenine dinucleotide <-> H+ + (R)-S-Lactoylglutathione + Nicotinamide adenine dinucleotide - reduced  (cytosol)
   Genes: k141_70_132

17. L LACD
   2 Ferricytochrome c C42H52FeN8O6S2 + L-Lactate -> 2 Ferrocytochrome c C42H53FeN8O6S2 + Pyruvate  (cytosol)
   Genes: k141_97_14

18. Sodium transport out via ABC system, EC 3.6.3.15, 3.6.3.7
   ATP [cytosol] + H2O [cytosol] + Sodium [cytosol] -> ADP [cytosol] + H+ [cytosol] + Sodium [extracellular space] + Phosphate [cytosol]
   Genes: k141_113_3

19. Alcohol dehydrogenase  reverse rxn  acetaldehyde   ethanol, EC 1.1.1.1, 1.1.1.71
   Acetaldehyde + H+ + Nicotinamide adenine dinucleotide - reduced <-> Ethanol + Nicotinamide adenine dinucleotide  (cytosol)
   Genes: k141_151_17 or k141_155_39 or k141_18_32 or k141_214_73 or k141_220_5 or k141_70_132 or k141_70_162

20. Alcohol dehydrogenase (ethanol), EC 1.1.1.1, 1.1.1.71
   Ethanol + Nicotinamide adenine dinucleotide <-> Acetaldehyde + H+ + Nicotinamide adenine dinucleotide - reduced  (cytosol)
   Genes: k141_131_26 or k141_151_17 or k141_18_32 or k141_34_62 or k141_70_132

Genes: k141_214_54, k141_131_26, k141_138_72, k141_34_60, k141_70_137, k141_109_46, k141_224_80, k141_251_53, k141_157_177, k141_198_36, k141_70_132, k141_70_78, k141_151_17, k141_155_39, k141_18_32, k141_214_73, k141_220_5, k141_70_162, k141_34_62, k141_138_73, k141_130_111, k141_130_36, k141_138_36, k141_255_11, k141_97_14, k141_113_3, k141_251_54, k141_34_52, k141_101_17, k141_198_31, k141_53_86, k141_101_16, k141_119_37, k141_109_45, k141_53_85, k141_119_38, k141_255_8, k141_33_25, k141_84_32, k141_224_79, k141_34_57, k141_84_58